A KEGG organism pathway
Organism: Leptolyngbya sp. IPPAS B-1204 (Prokaryotes > Bacteria > Cyanobacteriota > Leptolyngbya)
The steps and any description are KEGG's general ones. This genome's genes are matched to them by orthology.
Only part of this genome's gene assignments is listed here.

Reaction sequence 1 (genes listed for only part of it)
Step 1: D-Glucose 1-phosphate => UDP-glucose. UTP + D-Glucose 1-phosphate <=> Diphosphate + UDP-glucose (R00289, EC 2.7.7.9). Catalysed by UTP---glucose-1-phosphate uridylyltransferase: EDM05_59740.
Step 2: UDP-glucose => UDP-6-sulfoquinovose. UDP-glucose + Sulfite <=> UDP-6-sulfoquinovose + H2O (R05775, EC 3.13.1.1). Catalysed by UDP-sulfoquinovose synthase: EDM05_053960.
Step 3: UDP-6-sulfoquinovose + 1,2-Diacyl-sn-glycerol => Sulfoquinovosyldiacylglycerol. Reaction R06867.

Further reactions
  Acyl-[acyl-carrier protein] => Acyl phosphate. Acyl-[acyl-carrier protein] + Orthophosphate <=> Acyl phosphate + Acyl-carrier protein (R12240, EC 2.3.1.274). Catalysed by phosphate acyltransferase: plsX (EDM05_67970).

Name of this pathway: Glycerolipid metabolism - Leptolyngbya sp. IPPAS B-1204
KEGG pathway lepi00561
Class: Metabolism > Lipid metabolism
